One subsystem of Lactobacillus rhamnosus strain Lrh13 (Tjmoutinho/Lactobacillus), a genome-scale metabolic model of Lacticaseibacillus rhamnosus: 3 reactions and 4 genes.
The model file names no subsystems; reactions are grouped by the subsystem or pathway that their identifiers have in BiGG, VMH, KEGG or MetaCyc, so a group may be only a fragment of its pathway.

- D-Mucic acid => H2O + 5-Dehydro-4-deoxy-D-glucarate in the cytosol. galactarate hydro-lyase (5-dehydro-4-deoxy-D-glucarate-forming) (EC 4.2.1.42), encoded by 47715_._168_._peg_._1620.
- H2O + L-Ascorbate 6-phosphate => 3-keto-L-gulonate-6-phosphate in the cytosol. L-ascorbate 6-phosphate lactonase (EC 3.1.1.-), encoded by 47715_._168_._peg_._1161 or 47715_._168_._peg_._1806.
- Phosphate + H+ + GDP-L-galactose <=> GDP + L-Galactose 1-phosphate in the cytosol. rxn07493 (EC 2.7.7.-, 2.7.7.69), encoded by 47715_._168_._peg_._1947.

Genes: 47715_._168_._peg_._1620, 47715_._168_._peg_._1161, 47715_._168_._peg_._1806, 47715_._168_._peg_._1947

Subsystem: Ascorbate and aldarate metabolism